One subsystem of AGORA 1.03 Lactobacillus animalis KCTC 3501, a genome-scale metabolic model of Lactobacillus animalis KCTC 3501: 12 reactions and 6 genes.

1. DCMP Deaminase, EC 3.5.4.12
   dCMP + H2O + H+ ⇌ dUMP + Ammonium  (cytosol)
   Genes: g.3735.peg.1123

2. 5-Nucleotidase (dUMP), EC 3.1.3.5, 3.1.3.89
   dUMP + H2O → Deoxyuridine + phosphate  (cytosol)

3. Deoxycytidine Deaminase, EC 3.5.4.5
   Deoxycytidine + H2O + H+ → Deoxyuridine + Ammonium  (cytosol)
   Genes: g.3735.peg.1685

4. Dihydropyrimidinase (5, 6-Dihydrouracil), EC 3.5.2.2
   5,6-dihydrouracil + H2O → N-carbamoyl-beta-alaninate + H+  (cytosol)
   Genes: g.3735.peg.920

5. Dihydropyrimidinase (Dihydrothymine), EC 3.5.2.2
   5,6-dihydrothymine + H2O → 3-Ureidoisobutyrate + H+  (cytosol)
   Genes: g.3735.peg.920

6. DUTP Diphosphatase, EC 3.6.1.-, 3.6.1.23, 3.6.1.9
   dUTP + H2O → dUMP + H+ + Diphosphate  (cytosol)
   Genes: ((g.3735.peg.1308)) or ((g.3735.peg.423))

7. 5-Nucleotidase (UMP), EC 3.1.3.5
   H2O + UMP → phosphate + Uridine  (cytosol)

8. Pyrimidine-Nucleoside Phosphorylase (Uracil), EC 2.4.2.2, 2.4.2.3
   phosphate + Uridine ⇌ alpha-D-Ribose 1-phosphate + uracil  (cytosol)
   Genes: g.3735.peg.114

9. pyrimidine nucleoside phosphorylase cytosine
   cytosine + alpha-D-Ribose 1-phosphate ⇌ Cytidine + phosphate  (cytosol)
   Genes: g.3735.peg.114

10. Cytidine Deaminase, EC 3.5.4.5
   Cytidine + H2O + H+ → Ammonium + Uridine  (cytosol)
   Genes: g.3735.peg.1685

11. 5-Nucleotidase (CMP), EC 3.1.3.5, 3.1.3.91
   CMP + H2O → Cytidine + phosphate  (cytosol)

12. 5-Nucleotidase (dTMP), EC 3.1.3.35, 3.1.3.5, 3.1.3.89
   dTMP + H2O → phosphate + Thymidine  (cytosol)

Subsystem: Pyrimidine catabolism